One subsystem of blankName (SysBioChalmers/Yarrowia_Multifactor), a genome-scale metabolic model of Yarrowia lipolytica CLIB122: 10 reactions.

- GDP [Golgi] → GDP [cytoplasm]. GDP transport, no gene assigned.
- GDP [cytoplasm] → GDP [Golgi]. GDP transport (reversible), no gene assigned.
- H2O [cytoplasm] → H2O [Golgi]. water diffusion, no gene assigned.
- H2O [Golgi] → H2O [cytoplasm]. water diffusion (reversible), no gene assigned.
- complex sphingolipid [Golgi] → complex sphingolipid [cytoplasm]. complex sphingolipid transport, no gene assigned.
- complex sphingolipid [cytoplasm] → complex sphingolipid [Golgi]. complex sphingolipid transport (reversible), no gene assigned.
- GDP-alpha-D-mannose [cytoplasm] → GDP-alpha-D-mannose [Golgi]. GDP-alpha-D-mannose transport, no gene assigned.
- GDP-alpha-D-mannose [Golgi] → GDP-alpha-D-mannose [cytoplasm]. GDP-alpha-D-mannose transport (reversible), no gene assigned.
- H+_p+1 [cytoplasm] → H+_p+1 [Golgi]. H+ diffusion, no gene assigned.
- H+_p+1 [Golgi] → H+_p+1 [cytoplasm]. H+ diffusion (reversible), no gene assigned.

Subsystem: Transport, Golgi